One subsystem of output_orthofinder_from_ec042 (PaulineGHG/aucomana), a genome-scale metabolic model of an organism or community that the file does not name: 10 reactions and 8 genes.

1. ATP phosphoribosyltransferase
   diphosphate + 1-(5-phospho-β-D-ribosyl)-ATP ⇌ ATP + 5-phospho-α-D-ribose 1-diphosphate  (cytosol)
   Genes: SF2081

2. histidinol-phosphate aminotransferase
   L-histidinol phosphate + 2-oxoglutarate ⇌ 3-(imidazol-4-yl)-2-oxopropyl phosphate + L-glutamate  (cytosol)
   Genes: SF2083

3. histidine biosynthesis bifunctional protein includes histidinol-phosphatase; imidazoleglycerol-phosphat dehydratase]
   L-histidinol phosphate + H2O → histidinol + phosphate  (cytosol)
   Genes: SF2084

4. histidinol dehydrogenase
   histidinol + NAD+ ⇌ H+ + histidinal + NADH  (cytosol)
   Genes: SF2082

5. histidinol dehydrogenase
   histidinal + H2O + NAD+ → 2 H+ + L-histidine + NADH  (cytosol)
   Genes: SF2082

6. histidine biosynthesis bifunctional protein [includes phosphoribosyl-AMP cyclohydrolase; phosphoribosyl-ATP pyrophosphatase]
   1-(5-phospho-β-D-ribosyl)-ATP + H2O → 1-(5-phospho-β-D-ribosyl)-AMP + diphosphate + H+  (cytosol)
   Genes: SF2088

7. histidine biosynthesis bifunctional protein [includes phosphoribosyl-AMP cyclohydrolase; phosphoribosyl-ATP pyrophosphatase]
   1-(5-phospho-β-D-ribosyl)-AMP + H2O → 1-(5-phospho-β-D-ribosyl)-5-[(5-phosphoribosylamino)methylideneamino]imidazole-4-carboxamide  (cytosol)
   Genes: SF2088

8. 1-(5-phosphoribosyl)-5-[(5-phosphoribosylamino) me thylideneamino imidazole-4-carboxamide isomerase
   1-(5-phospho-β-D-ribosyl)-5-[(5-phosphoribosylamino)methylideneamino]imidazole-4-carboxamide → phosphoribulosylformimino-AICAR-phosphate  (cytosol)
   Genes: SF2086

9. imidazole glycerol phosphate synthase
   phosphoribulosylformimino-AICAR-phosphate + L-glutamine → H+ + L-glutamate + D-erythro-1-(imidazol-4-yl)-glycerol 3-phosphate + 5-amino-1-(5-phospho-D-ribosyl)imidazole-4-carboxamide  (cytosol)
   Genes: (SF2085) or (SF2087)

10. histidine biosynthesis bifunctional protein includes histidinol-phosphatase; imidazoleglycerol-phosphat dehydratase]
   D-erythro-1-(imidazol-4-yl)-glycerol 3-phosphate → H2O + 3-(imidazol-4-yl)-2-oxopropyl phosphate  (cytosol)
   Genes: SF2084

Subsystem: L-histidine biosynthesis